Enterobacter-Hormaechei (paromita98/RECONSTRUCTION-OF-GENOME-SCALE-METABOLIC-MODEL): methyl parathion degradation
Organism: Enterobacter hormaechei
3 reactions and 1 gene.

1. rxn03721 (rxn03721_c0), EC 3.1.8.1
   H2O + DNTP <-> H+ + PNP + DETP  (cytosol)
   Genes: NZ_CP035385_1_4609551_4608229
   KEGG R05421; MetaNetX MNXR109569

2. rxn03837 (rxn03837_c0), EC 3.1.8.1
   H2O + Paraoxon <-> H+ + PNP + Diethylphosphoric acid  (cytosol)
   Genes: NZ_CP035385_1_4609551_4608229
   KEGG R05548; MetaNetX MNXR109675

3. rxn11584 (rxn11584_c0), EC 3.1.8.1
   H2O + Aryl dialkyl phosphate <-> H+ + Phenol + Dialkyl phosphate  (cytosol)
   Genes: NZ_CP035385_1_4609551_4608229
   KEGG R03979; MetaNetX MNXR108565